One subsystem of 295405.11 (emmamglass/PATHGENN), a genome-scale metabolic model of Bacteroides fragilis YCH46: 4 reactions and 4 genes.
The model file names no subsystems; reactions are grouped by the subsystem or pathway that their identifiers have in BiGG, VMH, KEGG or MetaCyc, so a group may be only a fragment of its pathway.
Gene identifiers with a prefix, such as pam:PANA_1376, appear to be sequence matches in KEGG and can belong to other species.

1. alkanesulfonate, reduced-FMN:oxygen oxidoreductase, EC 1.14.14.5
   Alkanesulfonate + O2 + FMNH2 <-> H2O + FMN + Sulfite + RCHO  (cytosol)
   Genes: pam:PANA_1376

2. 3'-Phospho-5'-Adenylyl Sulfate 3'-Phosphohydrolase, EC 3.1.3.7
   H2O + 3-phosphoadenylylsulfate -> Phosphate + APS  (cytosol)
   Genes: bfr:BF1665 or bfr:BF3900

3. thiosulfate:6-decylubiquinone oxidoreductase, EC 1.8.5.2
   Decylubiquinone + 2 H2S2O3 <-> Decylubiquinol + Tetrathionate  (cytosol)
   Genes: ccai:NAS2_1288

4. L-Homocysteine Hydrogen-Sulfide-Lyase (Deaminating; 2-Oxobutanoate-Forming), EC 4.4.1.2
   H2O + Homocysteine -> NH3 + H+ + 2-Oxobutyrate + H2S  (cytosol)

Subsystem: Sulfur metabolism